One subsystem of Path2Models BMID000000141077, a genome-scale metabolic model of Helicobacter bizzozeronii (strain CIII-1): 5 reactions and 4 genes.
The model assigns no subsystems; reactions are grouped by the KEGG pathway of their KEGG reaction, so a group may be only a fragment of its pathway. Arrows are two-way because the pipeline did not curate directions.

- beta-D-fructofuranose 6-phosphate(2-) ⇌ alpha-D-glucose 6-phosphate(2-) in the intracellular. alpha-D-Glucose 6-phosphate ketol-isomerase (EC 5.3.1.9), encoded by HBZC1_13400.
- alpha-D-glucose 6-phosphate(2-) ⇌ alpha-D-glucose 1-phosphate(2-) in the intracellular. alpha-D-Glucose 1-phosphate 1,6-phosphomutase (EC 5.4.2.10, 5.4.2.2, 5.4.2.5, 5.4.2.6, 5.4.2.8), encoded by HBZC1_03230.
- H(+) + diphosphate(3-) + UDP-D-glucose(2-) ⇌ H(+) + UTP (3-) + alpha-D-glucose 1-phosphate(2-) in the intracellular. UTP:alpha-D-glucose-1-phosphate uridylyltransferase (EC 2.7.7.9), encoded by HBZC1_05170.
- H(+) + alpha-D-glucose 6-phosphate(2-) + ADP ⇌ ATP + alpha-D-glucose in the intracellular. ATP:alpha-D-glucose 6-phosphotransferase (EC 2.7.1.1, 2.7.1.2), encoded by HBZC1_13390.
- H2O + alpha-D-glucose 6-phosphate(2-) ⇌ phosphate + alpha-D-glucose in the intracellular. alpha-D-Glucose 6-phosphate phosphohydrolase (EC 3.1.3.9), encoded by HBZC1_13390.

Subsystem: Starch and sucrose metabolism